Pathway: Microbial metabolism in diverse environments - Leptothermofonsia sichuanensis (part 1 of 2)
KEGG pathway lsk01120
Organism: Leptothermofonsia sichuanensis (Prokaryotes > Bacteria > Cyanobacteriota > Leptothermofonsia)
Derived from the reference map by orthology, which does not show that the pathway is active here.
Class: Pathway map

## Reductive pentose phosphate cycle (Calvin cycle) (module M00165, complete in this genome)
1. CO2 + D-Ribulose 1,5-bisphosphate <=> 3-Phospho-D-glycerate. D-Ribulose 1,5-bisphosphate + CO2 + H2O <=> 2 3-Phospho-D-glycerate (R00024, EC 4.1.1.39). Catalysed by ribulose-bisphosphate carboxylase large chain: J5X98_19060; ribulose-bisphosphate carboxylase small chain: J5X98_19070.
2. 3-Phospho-D-glycerate <=> 3-Phospho-D-glyceroyl phosphate. ATP + 3-Phospho-D-glycerate <=> ADP + 3-Phospho-D-glyceroyl phosphate (R01512, EC 2.7.2.3). Catalysed by phosphoglycerate kinase: J5X98_19920.
3. 3-Phospho-D-glyceroyl phosphate <=> D-Glyceraldehyde 3-phosphate. D-Glyceraldehyde 3-phosphate + Orthophosphate + NAD+ <=> 3-Phospho-D-glyceroyl phosphate + NADH + H+ (R01061, EC 1.2.1.12, 1.2.1.59). Catalysed by glyceraldehyde 3-phosphate dehydrogenase (phosphorylating): gap (J5X98_08545); glyceraldehyde-3-phosphate dehydrogenase (NAD(P)+) (phosphorylating): J5X98_19790. Alternatively: D-Glyceraldehyde 3-phosphate + Orthophosphate + NADP+ <=> 3-Phospho-D-glyceroyl phosphate + NADPH + H+ (R01063, EC 1.2.1.59). Catalysed by glyceraldehyde-3-phosphate dehydrogenase (NAD(P)+) (phosphorylating): J5X98_19790.
4. D-Glyceraldehyde 3-phosphate <=> Glycerone phosphate (R01015, EC 5.3.1.1). Catalysed by triosephosphate isomerase (TIM): J5X98_23985.
5. D-Glyceraldehyde 3-phosphate + Glycerone phosphate <=> D-Fructose 1,6-bisphosphate. D-Fructose 1,6-bisphosphate <=> Glycerone phosphate + D-Glyceraldehyde 3-phosphate (R01068, EC 4.1.2.13). Catalysed by fructose-bisphosphate aldolase, class II: fba (J5X98_16575); fructose-bisphosphate aldolase, class I: J5X98_22200.
6. D-Fructose 1,6-bisphosphate <=> D-Fructose 6-phosphate. D-Fructose 1,6-bisphosphate + H2O <=> D-Fructose 6-phosphate + Orthophosphate (R00762, EC 3.1.3.11). Catalysed by fructose-1,6-bisphosphatase I: fbp (J5X98_08960); fructose-1,6-bisphosphatase II / sedoheptulose-1,7-bisphosphatase: glpX (J5X98_22290).
7. D-Fructose 6-phosphate + D-Glyceraldehyde 3-phosphate <=> D-Erythrose 4-phosphate + D-Xylulose 5-phosphate (R01067, EC 2.2.1.1). Catalysed by transketolase: J5X98_02885, J5X98_02890, tkt (J5X98_22075).
8. D-Erythrose 4-phosphate + Glycerone phosphate <=> Sedoheptulose 1,7-bisphosphate. Sedoheptulose 1,7-bisphosphate <=> Glycerone phosphate + D-Erythrose 4-phosphate (R01829, EC 4.1.2.13). Catalysed by fructose-bisphosphate aldolase, class II: fba; fructose-bisphosphate aldolase, class I: J5X98_22200.
9. From the product of step 7: D-Erythrose 4-phosphate + D-Fructose 6-phosphate <=> Sedoheptulose 7-phosphate + D-Glyceraldehyde 3-phosphate. Sedoheptulose 7-phosphate + D-Glyceraldehyde 3-phosphate <=> D-Erythrose 4-phosphate + D-Fructose 6-phosphate (R08575, EC 2.2.1.2). Catalysed by transaldolase: tal (J5X98_08955), J5X98_17795.
10. From the product of step 8: Sedoheptulose 1,7-bisphosphate <=> Sedoheptulose 7-phosphate. Sedoheptulose 1,7-bisphosphate + H2O <=> Sedoheptulose 7-phosphate + Orthophosphate (R01845, EC 3.1.3.11, 3.1.3.37). Catalysed by fructose-1,6-bisphosphatase II / sedoheptulose-1,7-bisphosphatase: glpX.
11. Sedoheptulose 7-phosphate + D-Glyceraldehyde 3-phosphate <=> D-Ribose 5-phosphate + D-Xylulose 5-phosphate (R01641, EC 2.2.1.1). Catalysed by transketolase: J5X98_02885, J5X98_02890, tkt.
12. D-Ribose 5-phosphate <=> D-Ribulose 5-phosphate (R01056, EC 5.3.1.6). Catalysed by ribose 5-phosphate isomerase A: rpiA (J5X98_19725).
13. From the product of step 11: D-Xylulose 5-phosphate <=> D-Ribulose 5-phosphate. D-Ribulose 5-phosphate <=> D-Xylulose 5-phosphate (R01529, EC 5.1.3.1). Catalysed by ribulose-phosphate 3-epimerase: J5X98_19505.
14. D-Ribulose 5-phosphate <=> D-Ribulose 1,5-bisphosphate. ATP + D-Ribulose 5-phosphate <=> ADP + D-Ribulose 1,5-bisphosphate (R01523, EC 2.7.1.19). Catalysed by phosphoribulokinase: J5X98_15990, J5X98_17880.

## Pentose phosphate pathway (Pentose phosphate cycle) (module M00004, complete in this genome)
1. beta-D-Glucose 6-phosphate <=> D-Glucono-1,5-lactone 6-phosphate. beta-D-Glucose 6-phosphate + NADP+ <=> D-Glucono-1,5-lactone 6-phosphate + NADPH + H+ (R02736, EC 1.1.1.363, 1.1.1.49). Catalysed by glucose-6-phosphate 1-dehydrogenase: J5X98_08950. Alternatively: beta-D-Glucose 6-phosphate + NAD+ <=> D-Glucono-1,5-lactone 6-phosphate + NADH + H+ (R10907, EC 1.1.1.363). Catalysed by glucose-6-phosphate 1-dehydrogenase: J5X98_08950.
2. D-Glucono-1,5-lactone 6-phosphate <=> 6-Phospho-D-gluconate. D-Glucono-1,5-lactone 6-phosphate + H2O <=> 6-Phospho-D-gluconate (R02035, EC 3.1.1.31). Catalysed by 6-phosphogluconolactonase: pgl (J5X98_20105).
3. 6-Phospho-D-gluconate <=> D-Ribulose 5-phosphate. 6-Phospho-D-gluconate + NADP+ <=> D-Ribulose 5-phosphate + CO2 + NADPH + H+ (R01528, EC 1.1.1.44). Catalysed by 6-phosphogluconate dehydrogenase: gndA (J5X98_05695). Alternatively: 6-Phospho-D-gluconate + NAD+ <=> D-Ribulose 5-phosphate + CO2 + NADH + H+ (R10221, EC 1.1.1.343). Catalysed by 6-phosphogluconate dehydrogenase: gndA.
4. D-Ribulose 5-phosphate <=> D-Xylulose 5-phosphate. Reaction R01529 (J5X98_19505), as in step 13 of module M00165.
5. From the product of step 3: D-Ribulose 5-phosphate <=> D-Ribose 5-phosphate. Reaction R01056 (rpiA), as in step 12 of module M00165.
6. D-Ribose 5-phosphate + D-Xylulose 5-phosphate <=> Sedoheptulose 7-phosphate + D-Glyceraldehyde 3-phosphate. Reaction R01641 (J5X98_02885, J5X98_02890, tkt), as in step 11 of module M00165.
7. Sedoheptulose 7-phosphate + D-Glyceraldehyde 3-phosphate <=> D-Erythrose 4-phosphate + D-Fructose 6-phosphate. Reaction R08575 (tal, J5X98_17795), as in step 9 of module M00165.
8. D-Erythrose 4-phosphate + D-Xylulose 5-phosphate <=> D-Fructose 6-phosphate + D-Glyceraldehyde 3-phosphate. Reaction R01067 (J5X98_02885, J5X98_02890, tkt), as in step 7 of module M00165.
9. D-Fructose 6-phosphate <=> alpha-D-Glucose 6-phosphate. alpha-D-Glucose 6-phosphate <=> D-Fructose 6-phosphate (R13199, EC 5.3.1.9). Catalysed by glucose-6-phosphate isomerase: J5X98_16220.
10. alpha-D-Glucose 6-phosphate <=> beta-D-Glucose 6-phosphate (R02739, EC 5.3.1.9). Catalysed by glucose-6-phosphate isomerase: J5X98_16220.

## Assimilatory nitrate reduction, nitrate => ammonia (module M00531, complete in this genome)
1. Nitrate <=> Nitrite. Nitrite + H2O + 2 Oxidized ferredoxin <=> Nitrate + 2 Reduced ferredoxin (R00791, EC 1.7.7.2). Catalysed by ferredoxin-nitrate reductase: J5X98_14385.
2. Nitrite <=> Ammonia. Ammonia + 2 H2O + 6 Oxidized ferredoxin <=> Nitrite + 6 Reduced ferredoxin + 6 H+ (R00790, EC 1.7.7.1). Catalysed by ferredoxin-nitrite reductase: J5X98_14415.

## CAM (Crassulacean acid metabolism), dark (module M00168, complete in this genome)
1. Phosphoenolpyruvate + CO2 <=> Oxaloacetate. Orthophosphate + Oxaloacetate <=> H2O + Phosphoenolpyruvate + CO2 (R00345, EC 4.1.1.31). Catalysed by phosphoenolpyruvate carboxylase: ppc (J5X98_09500).
2. Oxaloacetate <=> (S)-Malate. (S)-Malate + NAD+ <=> Oxaloacetate + NADH + H+ (R00342, EC 1.1.1.37). Catalysed by malate dehydrogenase: mdh (J5X98_10175).

## Reductive citrate cycle (Arnon-Buchanan cycle) (module M00173, partly present)
1. Acetyl-CoA <=> Pyruvate. 2 Reduced ferredoxin + Acetyl-CoA + CO2 + 2 H+ <=> 2 Oxidized ferredoxin + Pyruvate + CoA (R01196, EC 1.2.7.1). Catalysed by pyruvate-ferredoxin/flavodoxin oxidoreductase: nifJ (J5X98_13170). Alternatively: Pyruvate + CoA + Oxidized flavodoxin <=> Acetyl-CoA + CO2 + Reduced flavodoxin (R10866, EC 1.2.8.1). Catalysed by pyruvate-ferredoxin/flavodoxin oxidoreductase: nifJ.
2. Pyruvate <=> Phosphoenolpyruvate. ATP + Pyruvate + H2O <=> AMP + Phosphoenolpyruvate + Orthophosphate (R00199, EC 2.7.9.2). Catalysed by pyruvate, water dikinase: J5X98_11755, J5X98_23945, ppsA (J5X98_27030).
3. Phosphoenolpyruvate <=> Oxaloacetate. Reaction R00345 (ppc), as in step 1 of module M00168.
4. Oxaloacetate <=> (S)-Malate. Reaction R00342 (mdh), as in step 2 of module M00168.
5. (S)-Malate <=> Fumarate. (S)-Malate <=> Fumarate + H2O (R01082, EC 4.2.1.2). Catalysed by fumarate hydratase, class II: fumC (J5X98_24105).
6. Fumarate <=> Succinate. Quinone + Succinate <=> Hydroquinone + Fumarate (R02164, EC 1.3.5.1). Catalysed by succinate dehydrogenase flavoprotein subunit: J5X98_18755; succinate dehydrogenase iron-sulfur subunit: J5X98_03020; succinate dehydrogenase cytochrome b subunit: J5X98_05250.
7. Succinate <=> Succinyl-CoA. ATP + Succinate + CoA <=> ADP + Orthophosphate + Succinyl-CoA (R00405, EC 6.2.1.5). Catalysed by succinyl-CoA synthetase alpha subunit: J5X98_04805; succinyl-CoA synthetase beta subunit: J5X98_04810.
8. Succinyl-CoA <=> 2-Oxoglutarate. Reaction R01197. No gene is listed for this step.
9. 2-Oxoglutarate <=> Isocitrate. Isocitrate + NADP+ <=> 2-Oxoglutarate + CO2 + NADPH + H+ (R00267, EC 1.1.1.42). Catalysed by isocitrate dehydrogenase: J5X98_23485.
10. Isocitrate <=> cis-Aconitate. Isocitrate <=> cis-Aconitate + H2O (R01900, EC 4.2.1.3). Catalysed by aconitate hydratase: J5X98_27405; aconitate hydratase 2 / 2-methylisocitrate dehydratase: acnB (J5X98_19710).
11. cis-Aconitate <=> Citrate. Citrate <=> cis-Aconitate + H2O (R01325, EC 4.2.1.3). Catalysed by aconitate hydratase: J5X98_27405; aconitate hydratase 2 / 2-methylisocitrate dehydratase: acnB.
12. Citrate <=> (3S)-Citryl-CoA. Reaction R01322. No gene is listed for this step.
13. (3S)-Citryl-CoA <=> Oxaloacetate + Acetyl-CoA. Reaction R00354. No gene is listed for this step.

## Formaldehyde assimilation, serine pathway (module M00346, partly present)
1. Glycine <=> L-Serine. 5,10-Methylenetetrahydrofolate + Glycine + H2O <=> Tetrahydrofolate + L-Serine (R00945, EC 2.1.2.1). Catalysed by glycine hydroxymethyltransferase: J5X98_23720.
2. L-Serine <=> Hydroxypyruvate. L-Serine + Glyoxylate <=> Hydroxypyruvate + Glycine (R00588, EC 2.6.1.45). Catalysed by alanine-glyoxylate transaminase / serine-glyoxylate transaminase / serine-pyruvate transaminase: J5X98_15350.
3. Hydroxypyruvate <=> D-Glycerate. D-Glycerate + NAD+ <=> Hydroxypyruvate + NADH + H+ (R01388, EC 1.1.1.26). Catalysed by glyoxylate reductase: J5X98_15360.
4. D-Glycerate <=> 2-Phospho-D-glycerate. Reaction R08572. No gene is listed for this step.
5. 2-Phospho-D-glycerate <=> Phosphoenolpyruvate. 2-Phospho-D-glycerate <=> Phosphoenolpyruvate + H2O (R00658, EC 4.2.1.11). Catalysed by enolase 1/2/3: eno (J5X98_03100).
6. Phosphoenolpyruvate <=> Oxaloacetate. Reaction R00345 (ppc), as in step 1 of module M00168.
7. Oxaloacetate <=> (S)-Malate. Reaction R00342 (mdh), as in step 2 of module M00168.
8. (S)-Malate <=> L-Malyl-CoA. Reaction R01256. No gene is listed for this step.
9. L-Malyl-CoA <=> Glyoxylate. Reaction R00473. No gene is listed for this step.
10. Glyoxylate <=> Glycine. Reaction R00588 (J5X98_15350), as in step 2 of module M00346.

## Assimilatory sulfate reduction, sulfate => H2S (module M00176, partly present)
1. Sulfate <=> Adenylyl sulfate. ATP + Sulfate <=> Diphosphate + Adenylyl sulfate (R00529, EC 2.7.7.4). Catalysed by sulfate adenylyltransferase: sat (J5X98_16765).
2. Adenylyl sulfate <=> 3'-Phosphoadenylyl sulfate. Reaction R00509. No gene is listed for this step.
3. 3'-Phosphoadenylyl sulfate <=> Sulfite. Thioredoxin + 3'-Phosphoadenylyl sulfate <=> Thioredoxin disulfide + Sulfite + Adenosine 3',5'-bisphosphate (R02021, EC 1.8.4.8). Catalysed by phosphoadenosine phosphosulfate reductase: J5X98_04075, cysH (J5X98_11180).
4. Sulfite <=> Hydrogen sulfide. Hydrogen sulfide + 6 Oxidized ferredoxin + 3 H2O <=> Sulfite + 6 Reduced ferredoxin + 6 H+ (R00859, EC 1.8.7.1). Catalysed by sulfite reductase (ferredoxin): sir (J5X98_01970).

## Further reactions
- Acetyl-CoA <=> Malonyl-CoA. ATP + Acetyl-CoA + HCO3- <=> ADP + Orthophosphate + Malonyl-CoA (R00742, EC 6.4.1.2). Catalysed by acetyl-CoA carboxylase, biotin carboxylase subunit: accC (J5X98_07340); acetyl-CoA carboxylase carboxyl transferase subunit alpha: J5X98_02325; acetyl-CoA carboxylase carboxyl transferase subunit beta: J5X98_22525; acetyl-CoA carboxylase biotin carboxyl carrier protein: accB (J5X98_26960).
- (S)-3-Hydroxybutanoyl-CoA <=> Acetoacetyl-CoA. (S)-3-Hydroxybutanoyl-CoA + NAD+ <=> Acetoacetyl-CoA + NADH + H+ (R01975, EC 1.1.1.35). Catalysed by 3-hydroxyacyl-CoA dehydrogenase: J5X98_12470.
- Acetoacetyl-CoA <=> Acetyl-CoA. 2 Acetyl-CoA <=> CoA + Acetoacetyl-CoA (R00238, EC 2.3.1.16). Catalysed by acetyl-CoA acyltransferase: J5X98_12465.
- Oxaloacetate + Acetyl-CoA <=> Citrate. Citrate + CoA <=> Acetyl-CoA + H2O + Oxaloacetate (R00351, EC 2.3.3.1). Catalysed by citrate synthase: J5X98_13465.
- Isocitrate <=> Oxalosuccinate. Isocitrate + NADP+ <=> Oxalosuccinate + NADPH + H+ (R01899, EC 1.1.1.42). Catalysed by isocitrate dehydrogenase: J5X98_23485.
- Oxalosuccinate <=> 2-Oxoglutarate. Oxalosuccinate <=> 2-Oxoglutarate + CO2 (R00268, EC 1.1.1.42). Catalysed by isocitrate dehydrogenase: J5X98_23485.
- 2-Oxoglutarate <=> L-Glutamate. L-Glutamate + NADP+ + H2O <=> 2-Oxoglutarate + Ammonia + NADPH + H+ (R00248, EC 1.4.1.13, 1.4.1.4). Catalysed by glutamate dehydrogenase (NADP+): J5X98_12140; glutamate synthase (NADPH) small chain: gltD (J5X98_13525).
- 5-Oxopentanoate <=> Glutarate. 5-Oxopentanoate + NAD+ + H2O <=> Glutarate + NADH + H+ (R02401, EC 1.2.1.20). Catalysed by succinate-semialdehyde dehydrogenase / glutarate-semialdehyde dehydrogenase: J5X98_03280.
- L-Lysine <=> D-Lysine (R00460, EC 5.1.1.10). Catalysed by amino-acid racemase: alr (J5X98_00680).
- L-2-Aminoadipate 6-semialdehyde <=> L-2-Aminoadipate (R13037). Catalysed by L-aminoadipate-semialdehyde dehydrogenase: J5X98_22245.
- 3-Oxoadipyl-CoA <=> Succinyl-CoA. Succinyl-CoA + Acetyl-CoA <=> CoA + 3-Oxoadipyl-CoA (R00829, EC 2.3.1.16). Catalysed by acetyl-CoA acyltransferase: J5X98_12465.
- Acetate <=> Acetyl phosphate. ATP + Acetate <=> ADP + Acetyl phosphate (R00315, EC 2.7.2.1). Catalysed by acetate kinase: J5X98_17775.
- Acetate <=> Acetyl-CoA. ATP + Acetate + CoA <=> AMP + Diphosphate + Acetyl-CoA (R00235, EC 6.2.1.1). Catalysed by acetyl-CoA synthetase: acs (J5X98_01660), J5X98_23555, J5X98_24835.
- 10-Formyltetrahydrofolate <=> 5,10-Methenyltetrahydrofolate. 5,10-Methenyltetrahydrofolate + H2O <=> 10-Formyltetrahydrofolate + H+ (R01655, EC 3.5.4.9). Catalysed by methylenetetrahydrofolate dehydrogenase (NADP+) / methenyltetrahydrofolate cyclohydrolase: folD (J5X98_12700).
- 5,10-Methenyltetrahydrofolate <=> 5,10-Methylenetetrahydrofolate. 5,10-Methylenetetrahydrofolate + NADP+ <=> 5,10-Methenyltetrahydrofolate + NADPH (R01220, EC 1.5.1.5). Catalysed by methylenetetrahydrofolate dehydrogenase (NADP+) / methenyltetrahydrofolate cyclohydrolase: folD.
- 5,10-Methylenetetrahydrofolate <=> 5-Methyltetrahydrofolate. 5-Methyltetrahydrofolate + NAD+ <=> 5,10-Methylenetetrahydrofolate + NADH + H+ (R07168, EC 1.5.1.54). Catalysed by methylenetetrahydrofolate reductase (NADH): J5X98_00040.
- 5-Amino-6-(1-D-ribitylamino)uracil <=> 5-Amino-5-(4-hydroxybenzyl)-6-(D-ribitylimino)-5,6-dihydrouracil. 5-Amino-6-(1-D-ribitylamino)uracil + L-Tyrosine + S-Adenosyl-L-methionine <=> 5-Amino-5-(4-hydroxybenzyl)-6-(D-ribitylimino)-5,6-dihydrouracil + Iminoglycine + L-Methionine + 5'-Deoxyadenosine (R12161, EC 2.5.1.147). Catalysed by 5-amino-6-(D-ribitylamino)uracil---L-tyrosine 4-hydroxyphenyl transferase: cofH (J5X98_12360).
- 5-Amino-5-(4-hydroxybenzyl)-6-(D-ribitylimino)-5,6-dihydrouracil <=> 7,8-Didemethyl-8-hydroxy-5-deazariboflavin. 5-Amino-5-(4-hydroxybenzyl)-6-(D-ribitylimino)-5,6-dihydrouracil + S-Adenosyl-L-methionine <=> 7,8-Didemethyl-8-hydroxy-5-deazariboflavin + Ammonia + L-Methionine + 5'-Deoxyadenosine (R12162, EC 4.3.1.32). Catalysed by 7,8-didemethyl-8-hydroxy-5-deazariboflavin synthase: cofG (J5X98_20725).
- (2R)-O-Phospho-3-sulfolactate <=> (2R)-3-Sulfolactate. (2R)-O-Phospho-3-sulfolactate + H2O <=> (2R)-3-Sulfolactate + Orthophosphate (R05789, EC 3.1.3.71). Catalysed by 2-phosphosulfolactate phosphatase: J5X98_17875.
- (2R)-3-Sulfolactate <=> 3-Sulfopyruvate. (2R)-3-Sulfolactate + NAD+ <=> 3-Sulfopyruvate + NADH + H+ (R07136, EC 1.1.1.37). Catalysed by malate dehydrogenase: mdh.
- L-Aspartate <=> 4-Phospho-L-aspartate. ATP + L-Aspartate <=> ADP + 4-Phospho-L-aspartate (R00480, EC 2.7.2.4). Catalysed by aspartate kinase: J5X98_01340.
- 4-Phospho-L-aspartate <=> L-Aspartate 4-semialdehyde. L-Aspartate 4-semialdehyde + Orthophosphate + NADP+ <=> 4-Phospho-L-aspartate + NADPH + H+ (R02291, EC 1.2.1.11). Catalysed by aspartate-semialdehyde dehydrogenase: J5X98_24605.
- 2-Dehydro-3-deoxy-6-phospho-D-gluconate <=> Pyruvate + D-Glyceraldehyde 3-phosphate. 2-Dehydro-3-deoxy-6-phospho-D-gluconate <=> D-Glyceraldehyde 3-phosphate + Pyruvate (R05605, EC 4.1.2.14). Catalysed by 2-dehydro-3-deoxyphosphogluconate aldolase / (4S)-4-hydroxy-2-oxoglutarate aldolase: J5X98_04600.
- 3-Oxopropanoate <=> Acetyl-CoA. 3-Oxopropanoate + CoA + NAD+ <=> Acetyl-CoA + CO2 + NADH + H+ (R00705, EC 1.2.1.18, 1.2.1.27). Catalysed by malonate-semialdehyde dehydrogenase (acetylating) / methylmalonate-semialdehyde dehydrogenase: J5X98_03320.
- 3-Oxopropanoate <=> Acetyl-CoA. 3-Oxopropanoate + CoA + NADP+ <=> Acetyl-CoA + CO2 + NADPH + H+ (R00706, EC 1.2.1.18). Catalysed by malonate-semialdehyde dehydrogenase (acetylating) / methylmalonate-semialdehyde dehydrogenase: J5X98_03320.
- D-Fructose 6-phosphate <=> D-Fructose 1,6-bisphosphate. ATP + D-Fructose 6-phosphate <=> ADP + D-Fructose 1,6-bisphosphate (R00756, EC 2.7.1.11). Catalysed by ATP-dependent phosphofructokinase / diphosphate-dependent phosphofructokinase: J5X98_08630, J5X98_16810.
- Oxaloacetate <=> Phosphoenolpyruvate. ATP + Oxaloacetate <=> ADP + Phosphoenolpyruvate + CO2 (R00341, EC 4.1.1.49). Catalysed by phosphoenolpyruvate carboxykinase (ATP): pckA (J5X98_11870).
- (Z)-But-2-ene-1,2,3-tricarboxylate <=> (2S,3R)-3-Hydroxybutane-1,2,3-tricarboxylate. (2S,3R)-3-Hydroxybutane-1,2,3-tricarboxylate <=> (Z)-But-2-ene-1,2,3-tricarboxylate + H2O (R04425, EC 4.2.1.99). Catalysed by aconitate hydratase 2 / 2-methylisocitrate dehydratase: acnB.
- Acetylene <=> Ethylene. Acetylene + Reduced ferredoxin + 2 H+ + ATP + H2O <=> Ethylene + Oxidized ferredoxin + ADP + Orthophosphate (R05496, EC 1.18.6.1). Catalysed by nitrogenase molybdenum-iron protein alpha chain: nifD (J5X98_14315); nitrogenase iron protein NifH: nifH (J5X98_14320); nitrogenase molybdenum-iron protein beta chain: nifK (J5X98_14310).
- Glycolate <=> Glyoxylate. Glycolate + Oxygen <=> Glyoxylate + Hydrogen peroxide (R00475, EC 1.1.3.15). Catalysed by glycolate dehydrogenase FAD-linked subunit: glcD (J5X98_00825); glycolate dehydrogenase FAD-binding subunit: J5X98_15335; glycolate dehydrogenase iron-sulfur subunit: J5X98_15330.
- Glycolate <=> Glyoxylate. Glycolate + Acceptor <=> Glyoxylate + Reduced acceptor (R00476, EC 1.1.99.14). Catalysed by glycolate dehydrogenase FAD-linked subunit: glcD; glycolate dehydrogenase FAD-binding subunit: J5X98_15335; glycolate dehydrogenase iron-sulfur subunit: J5X98_15330.
- Glycolate <=> Glyoxylate. Glycolate + NAD+ <=> Glyoxylate + NADH + H+ (R00717, EC 1.1.1.26). Catalysed by glyoxylate reductase: J5X98_15360.
- Fumarate + Acetoacetate <=> 4-Fumarylacetoacetate. Acetoacetate + Fumarate <=> 4-Fumarylacetoacetate + H2O (R01364, EC 3.7.1.2). Catalysed by fumarylacetoacetase: fahA (J5X98_12160).
- Pyruvate <=> Phosphoenolpyruvate. ATP + Pyruvate <=> ADP + Phosphoenolpyruvate (R00200, EC 2.7.1.40). Catalysed by pyruvate kinase: pyk (J5X98_14430), pyk (J5X98_15220), J5X98_20075.
